# De Novo Triacylglycerol Biosynthesis TG(22:2(13Z,16Z)/16:0/18:3(9Z,12Z,15Z)) (SMP0024996, PW025871)

Organism: Homo sapiens
Category: Metabolic

## Reactions
1. NADH + Dihydroxyacetone phosphate + Hydrogen Ion => NAD + Glycerol 3-phosphate; enzyme: Glycerol-3-phosphate dehydrogenase [NAD(+)], cytoplasmic (GPD1)
2. Docosadienoyl-CoA + Glycerol 3-phosphate => Coenzyme A + LPA(22:2(13Z,16Z)/0:0); enzyme: Glycerol-3-phosphate acyltransferase 1, mitochondrial (GPAM)
3. Palmityl-CoA + LPA(22:2(13Z,16Z)/0:0) => Coenzyme A + PA(22:2(13Z,16Z)/16:0); enzyme: 1-acyl-sn-glycerol-3-phosphate acyltransferase alpha (AGPAT1)
4. Water + PA(22:2(13Z,16Z)/16:0) => DG(22:2(13Z,16Z)/16:0/0:0) + Phosphate; enzyme: Phosphatidate phosphatase LPIN1 (LPIN1)
5. alpha-Linolenoyl-CoA + DG(22:2(13Z,16Z)/16:0/0:0) => Coenzyme A + TG(22:2(13Z,16Z)/16:0/18:3(9Z,12Z,15Z)); enzyme: Diacylglycerol O-acyltransferase 1 (DGAT1)

## Linked pathways
Glycolysis via Dihydroxyacetone phosphate

## Proteins
Glycerol-3-phosphate acyltransferase 1, mitochondrial (GPAM, Q9HCL2); Glycerol-3-phosphate dehydrogenase [NAD(+)], cytoplasmic (GPD1, P21695); 1-acyl-sn-glycerol-3-phosphate acyltransferase alpha (AGPAT1, Q99943); Diacylglycerol O-acyltransferase 1 (DGAT1, O75907); Phosphatidate phosphatase LPIN1 (LPIN1, Q14693)

## Metabolites
Coenzyme A; DG(22:2(13Z,16Z)/16:0/0:0); Dihydroxyacetone phosphate; Docosadienoyl-CoA; Glycerol 3-phosphate; Hydrogen Ion; LPA(22:2(13Z,16Z)/0:0); NAD; NADH; PA(22:2(13Z,16Z)/16:0); Palmityl-CoA; Phosphate; TG(22:2(13Z,16Z)/16:0/18:3(9Z,12Z,15Z)); Water; alpha-Linolenoyl-CoA

## Description
A triglyceride (TG, triacylglycerol, TAG, or triacylglyceride) is an ester derived from glycerol and three fatty acids. Triglycerides are the main constituents of body fat in humans and other animals, as well as vegetable fat. They are also present in the blood to enable the bidirectional transference of adipose fat and blood glucose from the liver, and are a major component of human skin oils. (Wikipedia) De novo biosynthesis of triglycerides is also known as the phosphatidic acid pathway, and it is mainly associated with the liver and adipose tissue. All membrane-localized enzymes are coloured dark green in the image. First, dihydroxyacetone phosphate (or glycerone phosphate) from glycolysis is used by the cytosolic enzyme glycerol-3-phosphate dehydrogenase [NAD(+)] to synthesize sn-glycerol 3-phosphate. Second, the mitochondrial outer membrane enzyme glycerol-3-phosphate acyltransferase esterifies an acyl-group to the sn-1 position of sn-glycerol 3-phosphate to form 1-acyl-sn-glycerol 3-phosphate (lysophosphatidic acid or LPA). The next three steps are localized to the endoplasmic reticulum membrane. The enzyme 1-acyl-sn-glycerol-3-phosphate acyltransferase converts LPA into phosphatidic acid (1,2-diacyl-sn-glycerol 3-phosphate) by esterifying an acyl-group to the sn-2 position of the glycerol backbone. Next, magnesium-dependent phosphatidate phosphatase catalyzes the conversion of phosphatidic acid into diacylglycerol. Last, the enzyme diacylglycerol O-acyltransferase synthesizes triacylglycerol from diacylglycerol and a fatty acyl-CoA.

## References
PMID 18238778, PMID 21873652, PMID 16214399, PMID 8944226, PMID 24549054, PMID 7772607, PMID 14702039, PMID 17974005